One subsystem of Shewanella frigidimarina NCIMB 400 SEED model (ModelSEED/ProjectNotebooks), a genome-scale metabolic model of Shewanella frigidimarina NCIMB 400: 8 reactions and 14 genes.

1. Hexanoyl-CoA:acetyl-CoA C-acyltransferase, EC 2.3.1.16
   Acetyl-CoA + Hexanoyl-CoA <=> CoA + 3-Oxooctanoyl-CoA  (cytosol)
   Genes: (peg.12) or (peg.1289) or (peg.1992) or (peg.2567)

2. Lauroyl-CoA:acetyl-CoA C-acyltransferase, EC 2.3.1.16
   Acetyl-CoA + Lauroyl-CoA <=> CoA + 3-Oxotetradecanoyl-CoA  (cytosol)
   Genes: (peg.12) or (peg.1289) or (peg.1992) or (peg.2567)

3. Palmitate:CoA ligase (AMP-forming), EC 6.2.1.3
   ATP + CoA + H+ + Palmitate => PPi + AMP + Palmitoyl-CoA  (cytosol)
   Genes: (peg.1317) or (peg.1551) or (peg.1667) or (peg.1769) or (peg.1991) or (peg.2408) or (peg.2616) or (peg.2974) or (peg.345) or (peg.3789)

4. myristoyl-CoA:acetylCoA C-myristoyltransferase, EC 2.3.1.16
   Acetyl-CoA + Myristoyl-CoA <=> CoA + 3-Oxopalmitoyl-CoA  (cytosol)
   Genes: (peg.12) or (peg.1289) or (peg.1992) or (peg.2567)

5. Acetyl-CoA:acetyl-CoA C-acetyltransferase, EC 2.3.1.9
   Acetyl-CoA + Butyryl-CoA <=> CoA + 3-Oxohexanoyl-CoA  (cytosol)
   Genes: (peg.12) or (peg.1289) or (peg.1992) or (peg.2567)

6. Decanoyl-CoA:acetyl-CoA C-acyltransferase, EC 2.3.1.16
   Acetyl-CoA + Decanoyl-CoA <=> CoA + 3-Oxododecanoyl-CoA  (cytosol)
   Genes: (peg.12) or (peg.1289) or (peg.1992) or (peg.2567)

7. Acetyl-CoA:acetyl-CoA C-acetyltransferase, EC 2.3.1.9
   2 Acetyl-CoA <=> CoA + Acetoacetyl-CoA  (cytosol)
   Genes: (peg.12) or (peg.1289) or (peg.1992) or (peg.2567)

8. Octanoyl-CoA:acetyl-CoA C-acyltransferase, EC 2.3.1.16
   Acetyl-CoA + Octanoyl-CoA <=> CoA + 3-Oxodecanoyl-CoA  (cytosol)
   Genes: (peg.12) or (peg.1289) or (peg.1992) or (peg.2567)

Genes: peg.12, peg.1289, peg.1992, peg.2567, peg.1317, peg.1551, peg.1667, peg.1769, peg.1991, peg.2408, peg.2616, peg.2974, peg.345, peg.3789

Subsystem: n-Phenylalkanoic acid degradation